Alanine and Aspartate Metabolism in an organism or community that the file does not name
Subsystem of P3_A7 (Mvgnu/glyclact), a genome-scale metabolic model of an organism or community that the file does not name. It holds 6 reactions and 9 genes.
The model file names no subsystems; reactions are grouped by the subsystem or pathway that their identifiers have in BiGG, VMH, KEGG or MetaCyc, so a group may be only a fragment of its pathway.

1. Alanine racemase, EC 5.1.1.1
   L-Alanine <-> D-Alanine  (cytosol)
   Genes: CINDAOLP_01583 or CINDAOLP_02363

2. L-alanine transaminase, EC 2.6.1.2
   2-Oxoglutarate + L-Alanine <-> L-Glutamate + Pyruvate  (cytosol)
   Genes: CINDAOLP_00905

3. Aspartate transaminase, EC 2.6.1.1
   2-Oxoglutarate + L-Aspartate <-> L-Glutamate + Oxaloacetate  (cytosol)
   Genes: CINDAOLP_00341 or CINDAOLP_01854

4. Aspartate racemase, EC 5.1.1.13
   D-Aspartate <-> L-Aspartate  (cytosol)
   Genes: CINDAOLP_01825

5. Asparagine synthase (glutamine-hydrolysing), EC 6.3.5.4
   L-Aspartate + ATP + L-Glutamine + H2O -> AMP + L-Asparagine + L-Glutamate + H+ + Diphosphate  (cytosol)
   Genes: CINDAOLP_01793 or CINDAOLP_01827

6. L-asparaginase, EC 3.5.1.1, 3.5.1.38, 3.5.5.4
   L-Asparagine + H2O -> L-Aspartate + Ammonium  (cytosol)
   Genes: CINDAOLP_02258

Genes: CINDAOLP_01583, CINDAOLP_02363, CINDAOLP_00905, CINDAOLP_02258, CINDAOLP_01793, CINDAOLP_01827, CINDAOLP_01825, CINDAOLP_00341, CINDAOLP_01854